One subsystem of Path2Models BMID000000141062, a genome-scale metabolic model of Klebsiella pneumoniae subsp. pneumoniae (strain HS11286): 54 reactions and 53 genes.
The model assigns no subsystems; reactions are grouped by the KEGG pathway of their KEGG reaction, so a group may be only a fragment of its pathway. Arrows are two-way because the pipeline did not curate directions.

1. L-Glutamate:ammonia ligase (ADP-forming), EC 6.3.1.2
   H(+) + L-glutamine zwitterion + ADP + phosphate <-> NH4(+) + ATP + L-glutamate  (intracellular)
   Genes: KPHS_00270 or KPHS_25660
   KEGG R00253

2. L-glutamate:NAD+ oxidoreductase (deaminating), EC 1.4.1.2, 1.4.1.3, 1.4.1.4
   H2O + NAD(+) + L-glutamate <-> H(+) + NADH(2-) + NH4(+) + 2-oxoglutarate  (intracellular)
   Genes: KPHS_23930 or KPHS_21050 or KPHS_18360 or KPHS_47640 or KPHS_47650
   KEGG R00243

3. L-Glutamate:NADP+ oxidoreductase (deaminating), EC 1.4.1.13, 1.4.1.2, 1.4.1.3, 1.4.1.4
   H2O + NADP(+) + L-glutamate <-> H(+) + NH4(+) + 2-oxoglutarate + NADPH  (intracellular)
   Genes: KPHS_23930 or KPHS_21050 or KPHS_18360 or KPHS_47640 or KPHS_47650
   KEGG R00248

4. N2-Acetyl-L-ornithine:2-oxoglutarate aminotransferase, EC 2.6.1.11
   2-oxoglutarate + N(2)-acetyl-L-ornithine zwitterion <-> 2-acetamido-5-oxopentanoate + L-glutamate  (intracellular)
   Genes: KPHS_48960
   KEGG R02283

5. N-acetyl-L-glutamate-5-semialdehyde:NADP+ 5-oxidoreductase (phosphrylating), EC 1.2.1.38
   H(+) + N-acetyl-L-gamma-glutamyl phosphate(3-) + NADPH <-> 2-acetamido-5-oxopentanoate + NADP(+) + phosphate  (intracellular)
   Genes: KPHS_01000
   KEGG R03443

6. (S)-1-pyrroline-5-carboxylate:NADP+ oxidoreductase, EC 1.5.1.12
   2 H2O + (S)-1-pyrroline-5-carboxylate + NADP(+) <-> H(+) + NADPH + L-glutamate  (intracellular)
   Genes: KPHS_19180
   KEGG R00708

7. L-Glutamine amidohydrolase, EC 1.4.1.13, 1.4.7.1, 3.5.1.2, 3.5.1.38, 4.3.3.6, 6.3.5.4, 6.3.5.5
   H2O + L-glutamine zwitterion <-> NH4(+) + L-glutamate  (intracellular)
   Genes: KPHS_25660 or KPHS_00270
   KEGG R00256

8. (S)-1-pyrroline-5-carboxylate:NAD+ oxidoreductase, EC 1.5.1.-, 1.5.1.12
   2 H2O + (S)-1-pyrroline-5-carboxylate + NAD(+) <-> H(+) + NADH(2-) + L-glutamate  (intracellular)
   Genes: KPHS_19180
   KEGG R00707

9. acetyl-CoA:L-glutamate N-acetyltransferase, EC 2.1.4.1, 2.3.1.1
   H(+) + CoA + N-acetyl-L-glutamate(2-) <-> acetyl-CoA(4-) + L-glutamate  (intracellular)
   Genes: KPHS_42890
   KEGG R00259

10. acetyl-CoA:putrescine N-acetyltransferase, EC 2.3.1.57
   H(+) + N-acetylputrescinium + CoA <-> putrescine + acetyl-CoA(4-)  (intracellular)
   Genes: KPHS_24950
   KEGG R01154

11. S-adenosylmethioninamine:putrescine 3-aminopropyltransferase, EC 2.5.1.16
   H(+) + spermidine(3+) + 5'-S-methyl-5'-thioadenosine <-> putrescine + S-adenosylmethioninaminium  (intracellular)
   Genes: KPHS_08480
   KEGG R01920

12. S-adenosyl-L-methionine carboxy-lyase [(5-deoxy-5-adenosyl)(3-aminopropyl)methylsulfonium-forming], EC 4.1.1.50
   H(+) + S-adenosyl-L-methionine <-> CO(2) + S-adenosylmethioninaminium  (intracellular)
   Genes: KPHS_08470
   KEGG R00178

13. S-adenosylmethioninamine:spermidine 3-aminopropyltransferase, EC 2.5.1.16, 2.5.1.22
   H(+) + 5'-S-methyl-5'-thioadenosine + spermine(4+) <-> spermidine(3+) + S-adenosylmethioninaminium  (intracellular)
   Genes: KPHS_08480
   KEGG R02869

14. Urea amidohydrolase, EC 3.5.1.5
   2 H(+) + urea + H2O <-> CO(2) + 2 NH4(+)  (intracellular)
   Genes: KPHS_45960 or KPHS_45970 or KPHS_45980
   KEGG R00131

15. L-arginine carboxy-lyase (agmatine-forming), EC 4.1.1.19
   H(+) + L-argininium(1+) <-> CO(2) + agmatinium(2+)  (intracellular)
   Genes: KPHS_44420
   KEGG R00566

16. Agmatine amidinohydrolase, EC 3.5.3.11
   H2O + agmatinium(2+) <-> urea + putrescine  (intracellular)
   Genes: KPHS_44410
   KEGG R01157

17. L-ornithine carboxy-lyase (putrescine-forming), EC 4.1.1.17
   H(+) + L-ornithinium(1+) <-> putrescine + CO(2)  (intracellular)
   Genes: KPHS_44680
   KEGG R00670

18. N2-succinyl-L-arginine iminohydrolase (decarboxylating), EC 2.6.1.69, 3.5.3.23
   2 H(+) + N(2)-(3-carboxylatopropionyl)-L-arginine(1-) + 2 H2O <-> N(2)-succinyl-L-ornithinate(1-) + CO(2) + 2 NH4(+)  (intracellular)
   Genes: KPHS_21210 or KPHS_23980
   KEGG R04189

19. R07415, EC 1.4.3.-
   gamma-L-glutamylputrescinium(1+) + H2O + dioxygen <-> gamma-glutamyl-gamma-aminobutyraldehyde + NH4(+) + hydrogen peroxide  (intracellular)
   Genes: KPHS_13530 or KPHS_18910
   KEGG R07415

20. R07417, EC 1.2.1.-
   H(+) + H(+) + NADH(2-) + 4-(L-gamma-glutamylamino)butanoate <-> gamma-glutamyl-gamma-aminobutyraldehyde + H2O + NAD(+)  (intracellular)
   Genes: KPHS_18920
   KEGG R07417

21. R07418, EC 1.2.1.-
   2 H(+) + 4-(L-gamma-glutamylamino)butanoate + NADPH <-> gamma-glutamyl-gamma-aminobutyraldehyde + H2O + NADP(+)  (intracellular)
   Genes: KPHS_18920
   KEGG R07418

22. L-Proline:NADP+ 5-oxidoreductase, EC 1.5.1.2
   2 H(+) + (S)-1-pyrroline-5-carboxylate + NADPH <-> L-proline + NADP(+)  (intracellular)
   Genes: KPHS_10670 or KPHS_19180
   KEGG R01251

23. trans-4-Hydroxy-L-proline:NADP+ 5-oxidoreductase, EC 1.5.1.12, 1.5.1.2
   H(+) + H(+) + NADPH + 1-pyrroline-3-hydroxy-5-carboxylate <-> NADP(+) + trans-4-hydroxy-L-proline zwitterion  (intracellular)
   Genes: KPHS_10670
   KEGG R03293

24. trans-4-Hydroxy-L-proline:NAD+ 5-oxidoreductase, EC 1.5.1.12, 1.5.1.2
   H(+) + H(+) + NADH(2-) + 1-pyrroline-3-hydroxy-5-carboxylate <-> NAD(+) + trans-4-hydroxy-L-proline zwitterion  (intracellular)
   Genes: KPHS_10670
   KEGG R03291

25. trans-4-Hydroxy-L-proline:(acceptor) oxidoreductase, EC 1.5.-.-, 1.5.1.12, 1.5.99.8
   H(+) + FADH2 + 1-pyrroline-3-hydroxy-5-carboxylate <-> trans-4-hydroxy-L-proline zwitterion + FAD  (intracellular)
   Genes: KPHS_10670
   KEGG R03295

26. L-Proline:NAD+ 5-oxidoreductase, EC 1.5.1.2, 1.5.99.8
   H(+) + H(+) + NADH(2-) + (S)-1-pyrroline-5-carboxylate <-> L-proline + NAD(+)  (intracellular)
   Genes: KPHS_10670 or KPHS_19180
   KEGG R01248

27. L-1-Pyrroline-3-hydroxy-5-carboxylate:NAD+ oxidoreductase, EC 1.5.1.-, 1.5.1.12
   2 H2O + NAD(+) + 1-pyrroline-3-hydroxy-5-carboxylate <-> H(+) + NADH(2-) + 4-hydroxy-L-glutamate(1-)  (intracellular)
   Genes: KPHS_19180
   KEGG R04444

28. L-1-Pyrroline-3-hydroxy-5-carboxylate:NADP+ oxidoreductase, EC 1.5.1.12
   2 H2O + NADP(+) + 1-pyrroline-3-hydroxy-5-carboxylate <-> H(+) + 4-hydroxy-L-glutamate(1-) + NADPH  (intracellular)
   Genes: KPHS_19180
   KEGG R04445

29. L-erythro-4-Hydroxyglutamate:NAD+ oxidoreductase, EC 1.5.1.12, 1.5.99.8
   H2O + L-4-hydroxyglutamate semialdehyde + NAD(+) <-> 2 H(+) + NADH(2-) + 4-hydroxy-L-glutamate(1-)  (intracellular)
   Genes: KPHS_19180
   KEGG R05051

30. L-erythro-4-hydroxyglutamate:2-oxoglutarate aminotransferase, EC 2.6.1.1, 2.6.1.23
   2-oxoglutarate + 4-hydroxy-L-glutamate(1-) <-> L-glutamate + D-4-hydroxy-2-oxoglutarate  (intracellular)
   Genes: KPHS_18360
   KEGG R05052

31. D-4-Hydroxy-2-oxoglutarate glyoxylate-lyase, EC 4.1.1.3, 4.1.2.14, 4.1.3.16
   pyruvate + glyoxylate <-> D-4-hydroxy-2-oxoglutarate  (intracellular)
   Genes: KPHS_07400 or KPHS_07410 or KPHS_07420 or KPHS_33830
   KEGG R00471

32. D-Aspartate:2-oxoglutarate aminotransferase, EC 2.6.1.21
   4-hydroxy-L-glutamate(1-) + oxaloacetate <-> D-4-hydroxy-2-oxoglutarate + D-aspartate(1-)  (intracellular)
   Genes: KPHS_18360
   KEGG R05053

33. N2-succinyl-L-ornithine:2-oxoglutarate 5-aminotransferase, EC 2.6.1.81
   N(2)-succinyl-L-ornithinate(1-) + 2-oxoglutarate <-> N-succinyl-L-glutamic 5-semialdehyde(2-) + L-glutamate  (intracellular)
   Genes: KPHS_21180 or KPHS_23950
   KEGG R04217

34. N-succinyl-L-glutamate amidohydrolase, EC 3.5.1.96
   succinate(2-) + L-glutamate <-> N-(3-carboxylatopropanoyl)-L-glutamate(3-) + H2O  (intracellular)
   Genes: KPHS_21220 or KPHS_23990
   KEGG R00411

35. N-succinyl-L-glutamate 5-semialdehyde:NAD+ oxidoreductase, EC 1.2.1.71
   2 H(+) + NADH(2-) + N-(3-carboxylatopropanoyl)-L-glutamate(3-) <-> N-succinyl-L-glutamic 5-semialdehyde(2-) + H2O + NAD(+)  (intracellular)
   Genes: KPHS_21200 or KPHS_23970
   KEGG R05049

36. L-Glutamate 5-semialdehyde:NAD+ oxidoreductase, EC 1.5.1.12
   H2O + L-glutamic 5-semialdehyde zwitterion + NAD(+) <-> 2 H(+) + NADH(2-) + L-glutamate  (intracellular)
   Genes: KPHS_19180
   KEGG R00245

37. ATP:L-glutamate 5-phosphotransferase, EC 2.7.2.11
   ATP + L-glutamate <-> L-gamma-glutamyl phosphate(2-) + ADP  (intracellular)
   Genes: KPHS_10150
   KEGG R00239

38. L-glutamate-5-semialdehyde:NADP+ 5-oxidoreductase (phosphorylating), EC 1.2.1.41
   H(+) + L-gamma-glutamyl phosphate(2-) + NADPH <-> L-glutamic 5-semialdehyde zwitterion + NADP(+) + phosphate  (intracellular)
   Genes: KPHS_10140
   KEGG R03313

39. glutamate putrescine ligase, EC 6.3.1.11
   H(+) + gamma-L-glutamylputrescinium(1+) + ADP + phosphate <-> putrescine + ATP + L-glutamate  (intracellular)
   Genes: KPHS_18960
   KEGG R07414

40. 4-(Glutamylamino)butanoate amidohydrolase, EC 3.5.1.94
   4-(L-gamma-glutamylamino)butanoate + H2O <-> 4-aminobutanoate + L-glutamate  (intracellular)
   Genes: KPHS_18950
   KEGG R07419

41. 4-aminobutanal:NAD+ 1-oxidoreductase, EC 1.2.1.-, 1.2.1.19, 1.2.1.3
   H2O + 4-ammoniobutanal + NAD(+) <-> 2 H(+) + NADH(2-) + 4-aminobutanoate  (intracellular)
   Genes: KPHS_28990
   KEGG R02549

42. putrescine:2-oxoglutarate aminotransferase, EC 2.6.1.29, 2.6.1.82
   putrescine + 2-oxoglutarate <-> 4-ammoniobutanal + L-glutamate  (intracellular)
   Genes: KPHS_46340
   KEGG R01155

43. N2-Acetyl-L-ornithine:L-glutamate N-acetyltransferase, EC 2.3.1.35
   L-ornithinium(1+) + N-acetyl-L-glutamate(2-) <-> N(2)-acetyl-L-ornithine zwitterion + L-glutamate  (intracellular)
   Genes: KPHS_00990
   KEGG R02282

44. N2-Acetyl-L-ornithine amidohydrolase, EC 3.5.1.14, 3.5.1.16
   H2O + N(2)-acetyl-L-ornithine zwitterion <-> L-ornithinium(1+) + acetate  (intracellular)
   Genes: KPHS_00990
   KEGG R00669

45. Carbamoyl-phosphate:L-ornithine carbamoyltransferase, EC 2.1.3.3
   H(+) + L-citrulline zwitterion + phosphate <-> L-ornithinium(1+) + carbamoyl phosphate(2-)  (intracellular)
   Genes: KPHS_05120
   KEGG R01398

46. N-acetyl-L-citrulline amidohydrolase, EC 3.5.1.16, 3.5.1.-
   H2O + N-acetyl-L-citrullinate <-> L-citrulline zwitterion + acetate  (intracellular)
   Genes: KPHS_00990
   KEGG R09107

47. N-Acetylputrescine acetylhydrolase, EC 3.5.1.62
   putrescine + acetate <-> N-acetylputrescinium + H2O  (intracellular)
   Genes: KPHS_24950
   KEGG R01156

48. L-Citrulline:L-aspartate ligase (AMP-forming), EC 6.3.4.5
   H(+) + diphosphate(3-) + AMP + (N(omega)-L-arginino)succinate(1-) <-> L-citrulline zwitterion + ATP + L-aspartate(1-)  (intracellular)
   Genes: KPHS_47190
   KEGG R01954

49. L-proline:(acceptor) oxidoreductase, EC 1.5.99.8
   H(+) + AH2 + (S)-1-pyrroline-5-carboxylate <-> L-proline + an oxidized electron acceptor  (intracellular)
   Genes: KPHS_19180 or KPHS_10670
   KEGG R01253

50. Creatinine iminohydrolase, EC 3.5.4.1, 3.5.4.21
   H(+) + creatinine + H2O <-> NH4(+) + N-methylhydantoin  (intracellular)
   Genes: KPHS_14690 or KPHS_30190 or KPHS_49020
   KEGG R02922

51. ATP:N-acetyl-L-glutamate 5-phosphotransferase, EC 2.7.2.8
   ATP + N-acetyl-L-glutamate(2-) <-> N-acetyl-L-gamma-glutamyl phosphate(3-) + ADP  (intracellular)
   Genes: KPHS_01010
   KEGG R02649

52. succinyl-CoA:L-arginine N2-succinyltransferase, EC 2.3.1.109
   H(+) + CoA + N(2)-(3-carboxylatopropionyl)-L-arginine(1-) <-> L-argininium(1+) + succinyl-CoA(5-)  (intracellular)
   Genes: KPHS_21190 or KPHS_23960
   KEGG R00832

53. 2-(Nomega-L-arginino)succinate arginine-lyase (fumarate-forming), EC 4.3.2.1
   L-argininium(1+) + fumarate(2-) <-> (N(omega)-L-arginino)succinate(1-)  (intracellular)
   Genes: KPHS_01020
   KEGG R01086

54. Creatinine amidohydrolase, EC 3.5.2.10
   creatinine + H2O <-> creatine zwitterion  (intracellular)
   Genes: KPHS_30210
   KEGG R01884

Genes: KPHS_45960, KPHS_45970, KPHS_45980, KPHS_47190, KPHS_01020, KPHS_23930, KPHS_21050, KPHS_18360, KPHS_47640, KPHS_47650, KPHS_00270, KPHS_25660, KPHS_19180, KPHS_08480, KPHS_08470, KPHS_05120, KPHS_42890, KPHS_01010, KPHS_01000, KPHS_48960, KPHS_00990, KPHS_10670, KPHS_07400, KPHS_07410, KPHS_07420, KPHS_33830, KPHS_44420, KPHS_44410, KPHS_21190, KPHS_23960, KPHS_21210, KPHS_23980, KPHS_21180, KPHS_23950, KPHS_21200, KPHS_23970, KPHS_21220, KPHS_23990, KPHS_44680, KPHS_10150, KPHS_10140, KPHS_18960, KPHS_13530, KPHS_18910, KPHS_18920, KPHS_18950, KPHS_46340, KPHS_28990, KPHS_24950, KPHS_30210, KPHS_14690, KPHS_30190, KPHS_49020

Subsystem: Arginine and proline metabolism